1019.50 (emmamglass/PATHGENN): Pyruvate metabolism
Organism: Capnocytophaga sputigena
8 reactions and 12 genes.
The model file names no subsystems; reactions are grouped by the subsystem or pathway that their identifiers have in BiGG, VMH, KEGG or MetaCyc, so a group may be only a fragment of its pathway.
Identifiers like fba:FIC_01582 are KEGG genes, often of other species, which seem to stand in for this genome's matching genes.

reaction | equation | compartment | EC | gene rule | PMID
rxn33079_c: Glyoxalase Ii | (R)-S-Lactoylglutathione + H2O <-> GSH + H+ + D-Lactate | cytosol | 3.1.2.6 | fba:FIC_01582 or chy:CHY_2221 | -
rxn38132_c: (R)-S-Lactoylglutathione methylglyoxal-lyase (isomerizing) | (R)-S-Lactoylglutathione <-> GSH + 2-Oxopropanal | cytosol | 4.4.1.5 | efs:EFS1_1630 or rec:RHECIAT_CH0001652 or egv:EGCR1_01700 or capn:CBG49_04675 | -
rxn08659_c: (R)-Lactate Hydro-Lyase | 2-Oxopropanal + H2O -> D-Lactate + H+ | cytosol | 4.2.1.130 | amyc:CU254_23335 | -
rxn34235_c: D-Lactate Dehydrogenase | NAD + D-Lactate <-> NADH + Pyruvate + H+ | cytosol | 1.1.1.28 | cspu:CGC55_03990 | -
rxn01667_c: NTP:pyruvate O2-phosphotransferase | NTP + Pyruvate <-> NDP + Phosphoenolpyruvate + H+ | cytosol | 2.7.1.40 | cspu:CGC55_10710 | -
rxn02253_c: Pyruvate:Ubiquinone Oxidoreductase | Ferricytochrome b1 + H2O + Pyruvate <-> Ferrocytochrome b1 + CO2 + Acetate + 2 H+ | cytosol | 1.2.5.1 | cspu:CGC55_10785 | -
rxn27983_c: Malate Dehydrogenase (Oxaloacetate Decarboxylating) (Nadp+) | NADP + L-Malate <-> NADPH + CO2 + Pyruvate | cytosol | 1.1.1.40 | cspu:CGC55_06885 | -
rxn35452_c: L-Lactate Dehydrogenase (Ferricytochrome) | L-Lactate + 2 Cytochrome c3+ <-> Pyruvate + 2 H+ + 2 Cytochrome c2+ | cytosol | 1.1.2.3 | cspu:CGC55_00380 | -